Path2Models BMID000000140962: Brassinosteroid biosynthesis
Organism: Geobacter uraniireducens (strain Rf4)
1 reaction and 1 gene.
The model assigns no subsystems; reactions are grouped by the KEGG pathway of their KEGG reaction, so a group may be only a fragment of its pathway. Arrows are two-way because the pipeline did not curate directions.

1. 3-beta-hydroxysteroid dehydrogenase (MNXR17287_i), EC 1.1.1.-, 1.1.1.145
   H(+) + NADH(2-) + campest-4-en-3-one ⇌ campest-4-en-3beta-ol + NAD(+)  (intracellular)
   Genes: MetaCyc_GI6A_2031_MONOMER